One subsystem of AGORA 1.03 Fusobacterium necrophorum D12, a genome-scale metabolic model of Fusobacterium necrophorum D12: 6 reactions and 3 genes.

reaction | equation | compartment | EC | gene rule | PMID
2-Oxobutanoate formate lyase | 2-Oxobutanoate + CoA => Formate + Propanoyl-CoA | cytosol | 2.3.1, 2.3.1.54 | 556263.3.peg.802 | -
Lactoyl-CoA:propanoate CoA-transferase | (S)-lactate + Propanoyl-CoA <=> Lactoyl-CoA + propionate | cytosol | - | - | -
Lactoyl-CoA dehydratase | Lactoyl-CoA => H2O + acryloyl-CoA(4-) | cytosol | - | - | -
propanoyl-CoA:electron-transfer flavoprotein 2,3-oxidoreductase | Reduced ferredoxin + acryloyl-CoA(4-) <=> Oxidized ferredoxin + Propanoyl-CoA | cytosol | - | - | -
Phosphate acetyltransferase | phosphate + Propanoyl-CoA => CoA + Propanoyl phosphate | cytosol | 2.3.1.222, 2.3.1.8 | 556263.3.peg.1350 | -
Propionate kinase | ADP + Propanoyl phosphate <=> ATP + propionate | cytosol | 2.7.2.15 | 556263.3.peg.1351 | -

Subsystem: Propanoate metabolism